AGORA2 Escherichia coli 2854350: genome-scale metabolic model of Escherichia coli 2854350 (version 2.01)
AGORA2 reconstructs the metabolism of human-associated microbes: drafts from KBase/ModelSEED refined with the DEMETER pipeline (Heinken et al. 2023, PMID 36658342).

The model has 3588 reactions, 3123 metabolites and 1357 genes. Metabolites by compartment: cytosol 2001, extracellular space 561, periplasm 561.

Subsystems (reactions, genes):
- Transport, periplasmatic: 1149, 0
- Exchange/demand reaction: 582, 111
- Glycerophospholipid metabolism: 208, 74
- Drug metabolism: 183, 4
- Fatty acid synthesis: 131, 11
- Nucleotide interconversion: 82, 71
- Arginine and proline metabolism: 42, 64
- Cell wall biosynthesis: 39, 36
- Reactions with no subsystem: 39, 17
- Glycolysis/gluconeogenesis: 38, 68
- Xenobiotics metabolism: 36, 41
- Pyruvate metabolism: 35, 73
- Phenylalanine metabolism: 33, 37
- Pentose and glucuronate interconversions: 32, 47
- Fructose and mannose metabolism: 32, 51
- Valine, leucine, and isoleucine metabolism: 31, 39
- Pentose phosphate pathway: 31, 41
- Methionine and cysteine metabolism: 30, 38
- Lipopolysaccharide biosynthesis: 30, 32
- Folate metabolism: 29, 32
- Ubiquinone and other terpenoid-quinone biosynthesis: 28, 17
- Citric acid cycle: 26, 39
- Starch and sucrose metabolism: 26, 32
- Flavonoid, isoflavonoid, and polyphenol metabolism: 25, 23
- Pyrimidine synthesis: 23, 19
- Glycine, serine, alanine, and threonine metabolism: 22, 41
- Glyoxylate and dicarboxylate metabolism: 21, 42
- Lysine metabolism: 21, 22
- Fatty acid oxidation: 21, 21
- Vitamin B12 metabolism: 21, 14
- Biotin metabolism: 19, 12
- NAD metabolism: 19, 25
- Propanoate metabolism: 18, 35
- Tryptophan metabolism: 18, 28
- Peptide metabolism: 18, 11
- Purine catabolism: 17, 23
- Terpenoid backbone biosynthesis: 17, 14
- Galactose metabolism: 17, 22
- Pyrimidine catabolism: 16, 19
- Miscellaneous: 16, 32
- Aminosugar metabolism: 16, 31
- Vitamin B2 metabolism: 16, 19
- Histidine metabolism: 16, 18
- Thiamine metabolism: 15, 22
- Vitamin B6 metabolism: 14, 17
- CoA synthesis: 13, 11
- Glutamate metabolism: 13, 24
- Sulfur metabolism: 13, 20
- Purine synthesis: 13, 14
- Alanine and aspartate metabolism: 12, 18
- Glutathione metabolism: 11, 23
- Sphingolipid metabolism: 10, 7
- Tyrosine metabolism: 9, 19
- Butanoate metabolism: 9, 10
- Urea cycle: 9, 19
- Heme synthesis: 9, 10
- Inositol phosphate metabolism: 9, 7
- Ascorbate and aldarate metabolism: 8, 11
- Beta-alanine metabolism: 8, 18
- Nitrogen metabolism: 7, 6
- Bile acid metabolism: 6, 2
- Plant polysaccharide degradation: 6, 6
- Nucleotide sugar metabolism: 6, 13
- N-glycan degradation: 6, 5
- Others: 6, 8
- Vitamin A metabolism: 6, 13
- Methane metabolism: 5, 7
- O-glycan degradation: 5, 2
- Unassigned: 5, 8
- Aminobenzoate degradation: 4, 6
- Nucleotide salvage pathway: 4, 6
- Phenylpropanoid biosynthesis: 4, 2
- Cholesterol metabolism: 4, 3
- Squalene and cholesterol synthesis: 4, 7
- Geraniol degradation: 4, 9
- Zeatin biosynthesis: 3, 3
- Fluorobenzoate degradation: 3, 1
- Benzoate degradation: 3, 2
- Tetrahydrobiopterin metabolism: 3, 2
- Fatty acid biosynthesis: 3, 2
- Taurine and hypotaurine metabolism: 3, 6
- ROS detoxification: 3, 9
- Toluene degradation: 2, 3
- Atrazine degradation: 2, 2
- Steroid metabolism: 2, 4
- Biosynthesis of siderophore group nonribosomal peptides: 2, 3
- Primary amine metabolism: 2, 1
- Diterpenoid biosynthesis: 2, 1
- tRNA Charging: 2, 3
- Bile acid synthesis: 2, 11
- Histone phosphorylation: 2, 7
- Limonene and pinene degradation: 2, 3
- Naphthalene degradation: 2, 4
- CoA catabolism: 2, 3
- Selenoamino acid metabolism: 2, 4
- Carbon fixation pathways in prokaryotes: 1, 4
- Glycine, serine and threonine metabolism: 1, 1
- Ether lipid metabolism: 1, 1
- Transport, extracellular: 1, 0
- C5-branched dibasic acid metabolism: 1, 2
- Nicotine degradation: 1, 1
- Heparan sulfate degradation: 1, 1
- Glycosphingolipid metabolism: 1, 1
- Arachidonic acid metabolism: 1, 2
- D-Arginine and D-ornithine metabolism: 1, 2
- Cyanoamino acid metabolism: 1, 4
- Oxidative phosphorylation: 1, 3
- Lipoate metabolism: 1, 2
- Carbon fixation in photosynthetic organisms: 1, 1
- Isoquinoline alkaloid biosynthesis: 1, 1